One subsystem of modelCM (egreen18/LrGG_GEM), a genome-scale metabolic model of an organism or community that the file does not name: 25 reactions and 28 genes.
The model file names no subsystems; reactions are grouped by the subsystem or pathway that their identifiers have in BiGG, VMH, KEGG or MetaCyc, so a group may be only a fragment of its pathway.

1. Phosphoribosylaminoimidazole carboxylase (mutase rxn), EC 5.4.99.18
   5-amino-1-(5-phospho-D-ribosyl)imidazole-4-carboxylate ⇌ 5-phosphoribosyl-5-carboxyaminoimidazole  (cytosol)
   Genes: LGG_RS08735
   Note: BioCyc: META:RXN0-743
MetaNetX (MNX) Equation: MNXR81637
KEGG Reaction: R07405
RHEA: 13193;13194;13195;13196
UniPathway Reaction: UCR07405;UER00943

2. Aspartate carbamoyltransferase, EC 2.1.3.2
   L-Aspartate + Carbamoyl phosphate → Phosphate + H+ + N-Carbamoyl-L-aspartate  (cytosol)
   Genes: LGG_RS06995
   Note: BioCyc: META:ASPCARBTRANS-RXN
BioPath Reaction: RXN00366
MetaNetX (MNX) Equation: MNXR856
KEGG Reaction: R01397
RHEA: 20013;20014;20015;20016
UniPathway Reaction: UCR01397;UER00116

3. Dihydroorotase, EC 3.5.2.3
   H2O + (S)-Dihydroorotate ⇌ H+ + N-Carbamoyl-L-aspartate  (cytosol)
   Genes: LGG_RS06990
   Note: BioCyc: META:DIHYDROOROT-RXN
BioPath Reaction: RXN00773;RXN01007
MetaNetX (MNX) Equation: MNXR1576
KEGG Reaction: R01993
RHEA: 24296;24297;24298;24299
UniPathway Reaction: UCR01993;UER00117

4. CTP synthase (glutamine), EC 6.3.4.2
   ATP + H2O + L-Glutamine + UTP → ADP + L-Glutamate + Phosphate + 2 H+ + CTP  (cytosol)
   Genes: LGG_RS12185
   Note: BioCyc: META:CTPSYN-RXN
BioPath Reaction: RXN00356
MetaNetX (MNX) Equation: MNXR32700
RHEA: 26426;26427;26428;26429
KEGG Reaction: R00573

5. Dihydroorotic acid (menaquinone-8)
   Menaquinone 8 + (S)-Dihydroorotate → Menaquinol 8 + Orotate  (cytosol)
   Genes: LGG_RS12010
   Note: RHEA: 29199;29200;29201;29202
MetaNetX (MNX) Equation: MNXR26702

6. Orotate phosphoribosyltransferase, EC 2.4.2.10
   Diphosphate + Orotidine 5'-phosphate ⇌ 5-Phospho-alpha-D-ribose 1-diphosphate + Orotate  (cytosol)
   Genes: lcl_NC_013198_1_prot_WP_005685850_1_1413
   Note: BioCyc: META:OROPRIBTRANS-RXN
BioPath Reaction: RXN00412
MetaNetX (MNX) Equation: MNXR69599
KEGG Reaction: R01870
RHEA: 10380;10381;10382;10383
UniPathway Reaction: UCR01870;UER00119

7. Glutamine phosphoribosyldiphosphate amidotransferase, EC 2.4.2.14
   H2O + 5-Phospho-alpha-D-ribose 1-diphosphate + L-Glutamine → L-Glutamate + Diphosphate + 5-Phospho-beta-D-ribosylamine  (cytosol)
   Genes: LGG_RS08705
   Note: BioCyc: META:PRPPAMIDOTRANS-RXN
BioPath Reaction: RXN01011
MetaNetX (MNX) Equation: MNXR69167
KEGG Reaction: R01072
RHEA: 14905;14906;14907;14908
UniPathway Reaction: UCR01072;UER00124

8. Phosphoribosylglycinamide synthase, EC 6.3.4.13
   ATP + Glycine + 5-Phospho-beta-D-ribosylamine ⇌ ADP + Phosphate + H+ + N1-(5-Phospho-D-ribosyl)glycinamide  (cytosol)
   Genes: lcl_NC_013198_1_prot_WP_014569758_1_1766
   Note: BioCyc: META:GLYRIBONUCSYN-RXN
BioPath Reaction: RXN00647
MetaNetX (MNX) Equation: MNXR69784
UniPathway Reaction: UCR04144;UER00125
KEGG Reaction: R04144

9. Phosphoribosylglycinamide formyltransferase, EC 2.1.2.2
   10-Formyltetrahydrofolate + N1-(5-Phospho-D-ribosyl)glycinamide ⇌ H+ + 5,6,7,8-Tetrahydrofolate + N2-Formyl-N1-(5-phospho-D-ribosyl)glycinamide  (cytosol)
   Genes: LGG_RS08695
   Note: BioPath Reaction: RXN00351
MetaNetX (MNX) Equation: MNXR2551
KEGG Reaction: R04325
RHEA: 15053;15054;15055;15056
UniPathway Reaction: UCR04325;UER00126

10. Phosphoribosylaminoimidazolecarboxamide formyltransferase, EC 2.1.2.3
   10-Formyltetrahydrofolate + 5-Amino-1-(5-Phospho-D-ribosyl)imidazole-4-carboxamide ⇌ 5-Formamido-1-(5-phospho-D-ribosyl)imidazole-4-carboxamide + 5,6,7,8-Tetrahydrofolate  (cytosol)
   Genes: LGG_RS08690
   Note: BioPath Reaction: RXN00808
MetaNetX (MNX) Equation: MNXR588
KEGG Reaction: R04560
RHEA: 22192;22193;22194;22195
UniPathway Reaction: UCR04560;UER00133

11. IMP cyclohydrolase, EC 3.5.4.10
   H2O + IMP ⇌ 5-Formamido-1-(5-phospho-D-ribosyl)imidazole-4-carboxamide  (cytosol)
   Genes: LGG_RS08690
   Note: BioCyc: META:IMPCYCLOHYDROLASE-RXN
BioPath Reaction: RXN00218
MetaNetX (MNX) Equation: MNXR3099
KEGG Reaction: R01127
RHEA: 18445;18446;18447;18448
UniPathway Reaction: UCR01127;UER00135

12. Dihydoorotic acid dehydrogenase  irreversible, EC 1.3.99.11
   O2 + (S)-Dihydroorotate → Hydrogen peroxide + Orotate  (cytosol)
   Genes: LGG_RS08620 or LGG_RS06975
   Note: RHEA: 15441;15442;15443;15444
BioPath Reaction: RXN00151
MetaNetX (MNX) Equation: MNXR1569

13. Orotidine-5'-phosphate decarboxylase, EC 4.1.1.23
   H+ + Orotidine 5'-phosphate → CO2 + UMP  (cytosol)
   Genes: lcl_NC_013198_1_prot_WP_005685851_1_1414
   Note: BioCyc: META:OROTPDECARB-RXN
BioPath Reaction: RXN01040
MetaNetX (MNX) Equation: MNXR3967
KEGG Reaction: R00965
RHEA: 11596;11597;11598;11599
UniPathway Reaction: UCR00965;UER00120

14. Phosphoribosylaminoimidazole synthase, EC 6.3.3.1
   ATP + 2-(Formamido)-N1-(5-phospho-D-ribosyl)acetamidine → ADP + Phosphate + 2 H+ + 5-amino-1-(5-phospho-D-ribosyl)imidazole  (cytosol)
   Genes: lcl_NC_013198_1_prot_WP_014569759_1_1769
   Note: BioCyc: META:AIRS-RXN
BioPath Reaction: RXN00013
MetaNetX (MNX) Equation: MNXR84002
KEGG Reaction: R04208
RHEA: 23032;23033;23034;23035
UniPathway Reaction: UCR04208;UER00129

15. Phosphoribosylaminoimidazole carboxylase, EC 6.3.4.18
   ATP + Bicarbonate + 5-amino-1-(5-phospho-D-ribosyl)imidazole → ADP + Phosphate + H+ + 5-phosphoribosyl-5-carboxyaminoimidazole  (cytosol)
   Genes: LGG_RS08730
   Note: BioCyc: META:RXN0-742
MetaNetX (MNX) Equation: MNXR590
KEGG Reaction: R07404
RHEA: 19317;19318;19319;19320
UniPathway Reaction: UCR07404;UER00942

16. Phosphoribosylaminoimidazolesuccinocarboxamide synthase, EC 6.3.2.6
   ATP + L-Aspartate + 5-amino-1-(5-phospho-D-ribosyl)imidazole-4-carboxylate → ADP + Phosphate + H+ + (S)-2-[5-Amino-1-(5-phospho-D-ribosyl)imidazole-4-carboxamido]succinate  (cytosol)
   Genes: lcl_NC_013198_1_prot_WP_015764979_1_1774
   Note: BioCyc: META:SAICARSYN-RXN
BioPath Reaction: RXN00534
MetaNetX (MNX) Equation: MNXR84003
KEGG Reaction: R04591
RHEA: 22628;22629;22630;22631
UniPathway Reaction: UCR04591;UER00131

17. Adenylosuccinate lyase, EC 4.3.2.2
   (S)-2-[5-Amino-1-(5-phospho-D-ribosyl)imidazole-4-carboxamido]succinate ⇌ 5-Amino-1-(5-Phospho-D-ribosyl)imidazole-4-carboxamide + Fumarate  (cytosol)
   Genes: LGG_RS05160
   Note: BioCyc: META:AICARSYN-RXN
BioPath Reaction: RXN01106
MetaNetX (MNX) Equation: MNXR515
KEGG Reaction: R04559
RHEA: 23920;23921;23922;23923
UniPathway Reaction: UCR04559;UER00132

18. Adenylsuccinate lyase, EC 4.3.2.2
   N6-(1,2-Dicarboxyethyl)-AMP ⇌ AMP + Fumarate  (cytosol)
   Genes: LGG_RS05160
   Note: BioCyc: META:AMPSYN-RXN
BioPath Reaction: RXN00398
MetaNetX (MNX) Equation: MNXR514
KEGG Reaction: R01083
RHEA: 16853;16854;16855;16856
UniPathway Reaction: UCR01083;UER00336

19. Fumarate dependent DHORD, EC 1.3.98.1
   Fumarate + (S)-Dihydroorotate → Succinate + Orotate  (cytosol)
   Genes: LGG_RS08620
   Note: BioCyc: META:RXN-9929
MetaNetX (MNX) Equation: MNXR9364
KEGG Reaction: R01867
RHEA: 30059;30060;30061;30062
UniPathway Reaction: UCR01867;UER00118

20. Adenylosuccinate synthase, EC 6.3.4.4
   GTP + L-Aspartate + IMP → Phosphate + 2 H+ + GDP + N6-(1,2-Dicarboxyethyl)-AMP  (cytosol)
   Genes: LGG_RS00665
   Note: BioCyc: META:ADENYLOSUCCINATE-SYNTHASE-RXN
BioPath Reaction: RXN01479
MetaNetX (MNX) Equation: MNXR68295
KEGG Reaction: R01135
RHEA: 15753;15754;15755;15756
UniPathway Reaction: UCR01135;UER00335

21. Guanylate kinase  GMPdATP, EC 2.7.4.8
   DATP + GMP ⇌ GDP + DADP  (cytosol)
   Genes: LGG_RS08045 or LGG_RS09700
   Note: MetaNetX (MNX) Equation: MNXR69139

22. GMP reductase, EC 1.7.1.7
   2 H+ + NADPH + GMP → Ammonium + NADP+ + IMP  (cytosol)
   Genes: lcl_NC_013198_1_prot_WP_014569343_1_835
   Note: MetaNetX (MNX) Equation: MNXR83051

23. IMP dehydrogenase, EC 1.1.1.205
   H2O + NAD+ + IMP → H+ + NADH + Xanthosine 5'-phosphate  (cytosol)
   Genes: lcl_NC_013198_1_prot_WP_005690053_1_254 or lcl_NC_013198_1_prot_WP_014569310_1_767 or lcl_NC_013198_1_prot_WP_076638835_1_2291
   Note: BioCyc: META:IMP-DEHYDROG-RXN
BioPath Reaction: RXN00783
MetaNetX (MNX) Equation: MNXR3100
KEGG Reaction: R01130
RHEA: 11708;11709;11710;11711
UniPathway Reaction: UCR01130;UER00295

24. GMP synthase, EC 6.3.5.2
   ATP + Ammonium + Xanthosine 5'-phosphate → 2 H+ + AMP + Diphosphate + GMP  (cytosol)
   Genes: lcl_NC_013198_1_prot_WP_005685738_1_2807 or lcl_NC_013198_1_prot_WP_014569989_1_2169
   Note: MetaNetX (MNX) Equation: MNXR83052

25. GMP synthase, EC 6.3.5.2
   ATP + H2O + L-Glutamine + Xanthosine 5'-phosphate → L-Glutamate + 2 H+ + AMP + Diphosphate + GMP  (cytosol)
   Genes: lcl_NC_013198_1_prot_WP_005685738_1_2807 or lcl_NC_013198_1_prot_WP_014569598_1_1268 or lcl_NC_013198_1_prot_WP_014569820_1_1925 or lcl_NC_013198_1_prot_WP_014569989_1_2169
   Note: BioCyc: META:GMP-SYN-GLUT-RXN
BioPath Reaction: RXN00486
MetaNetX (MNX) Equation: MNXR32727
KEGG Reaction: R01231
RHEA: 11680;11681;11682;11683
UniPathway Reaction: UCR01231;UER00296

Subsystem: Purine and Pyrimidine Biosynthesis